One subsystem of AGORA 1.03 Streptococcus peroris ATCC 700780, a genome-scale metabolic model of Streptococcus peroris ATCC 700780: 10 reactions and 9 genes.

reaction | equation | compartment | EC | gene rule | PMID
5aizc decarboxylase | 5-amino-1-(5-phospho-D-ribosyl)imidazole-4-carboxylate + H+ → 5-amino-1-(5-phospho-D-ribosyl)imidazole + CO2 | cytosol | - | (g.3605.peg.1431 and g.3605.peg.1276) or g.3605.peg.1276 or g.3605.peg.1431 | -
5-Nucleotidase (IMP) | H2O + IMP → Inosine + phosphate | cytosol | 3.1.3.5, 3.1.3.99 | - | -
Purine-Nucleoside Phosphorylase (Inosine) | Inosine + phosphate ⇌ Hypoxanthine + alpha-D-Ribose 1-phosphate | cytosol | 2.4.2.1, 2.4.2.15 | g.3605.peg.123 or g.3605.peg.687 | -
Purine-Nucleoside Phosphorylase (Deoxyinosine) | Deoxyinosine + phosphate ⇌ 2-Deoxy-D-ribose 1-phosphate + Hypoxanthine | cytosol | 2.4.2.1, 2.4.2.4 | g.3605.peg.123 or g.3605.peg.687 | -
Purine-Nucleoside Phosphorylase (Deoxyadenosine) | 2-deoxyadenosine + phosphate ⇌ 2-Deoxy-D-ribose 1-phosphate + Adenine | cytosol | 2.4.2.1 | g.3605.peg.123 or g.3605.peg.687 | -
Purine-Nucleoside Phosphorylase (Deoxyguanosine) | Deoxyguanosine + phosphate ⇌ 2-Deoxy-D-ribose 1-phosphate + Guanine | cytosol | 2.4.2.1, 2.4.2.4 | g.3605.peg.687 or g.3605.peg.123 | -
Purine-Nucleoside Phosphorylase (Guanosine) | Guanosine + phosphate ⇌ Guanine + alpha-D-Ribose 1-phosphate | cytosol | 2.4.2.1, 2.4.2.15 | g.3605.peg.687 or g.3605.peg.123 | -
Ureidoglycine aminohydrolase | H2O + Ureidoglycine ⇌ Ammonium + (-)-Ureidoglycolate | cytosol | - | g.3605.peg.34 | -
xanthine phosphoribosyltransferase | 5-Phospho-alpha-D-ribose 1-diphosphate + Xanthine → Diphosphate + Xanthosine 5-phosphate | cytosol | 2.4.2.22, 2.4.2.8 | g.3605.peg.1017 or g.3605.peg.919 | -
Xanthine:NAD+ Oxidoreductase | H2O + NAD+ + Xanthine → H+ + NADH + Urate | cytosol | - | (g.3605.peg.867 or g.3605.peg.1357) and unknown genes | -

Genes: g.3605.peg.1431, g.3605.peg.1276, g.3605.peg.123, g.3605.peg.687, g.3605.peg.34, g.3605.peg.1017, g.3605.peg.919, g.3605.peg.867, g.3605.peg.1357

Subsystem: Purine catabolism